One subsystem of AGORA2 Corynebacterium ulcerans 809, a genome-scale metabolic model of Corynebacterium ulcerans 809, version 2.01: 8 reactions and 9 genes.

reaction | equation | compartment | EC | gene rule | PMID
Erythrose 4-phosphate dehydrogenase | D-Erythrose 4-phosphate + H2O + NAD+ ⇌ 4-Phospho-D-erythronate + 2 H+ + NADH | cytosol | 1.2.1.72 | 945711.3.1258.peg | -
Erythronate 4-phosphate (4per) dehydrogenase | 4-Phospho-D-erythronate + NAD+ ⇌ H+ + NADH + 2-Oxo-3-hydroxy-4-phosphobutanoate | cytosol | 1.1.1.290 | 945711.3.1726_4.peg or 945711.3.983_4.peg | -
O-Phospho-4-hydroxy-L-threonine:2-oxoglutarate aminotransferase | L-glutamate + 2-Oxo-3-hydroxy-4-phosphobutanoate ⇌ 2-Oxoglutarate + O-Phospho-4-hydroxy-L-threonine | cytosol | 2.6.1.52 | 945711.3.672.peg | -
4-Hydroxy-L-threonine synthase | H2O + O-Phospho-4-hydroxy-L-threonine → 4-Hydroxy-L-threonine + phosphate | cytosol | 4.2.3.1 | g.3796.peg.28 | -
Pyridoxine biosynthesis glutamine amidotransferase | Glyceraldehyde 3-phosphate + L-glutamine + D-ribulose 5-phosphate(2-) → L-glutamate + 3 H2O + H+ + phosphate + Pyridoxal 5-phosphate | cytosol | 2.4.2.- | 945711.3.peg.196 | -
Pyridoxamine Kinase | ATP + Pyridoxamine → ADP + H+ + Pyridoxamine 5-phosphate | cytosol | 2.7.1.35 | g.3796.peg.282 or g.3796.peg.2078 | -
Pyridoxal Kinase | ATP + Pyridoxal → ADP + H+ + Pyridoxal 5-phosphate | cytosol | 2.7.1.35 | 945711.3.1672_11.peg | -
Pyridoxine Kinase | ATP + Pyridoxine → ADP + H+ + Pyridoxine 5-phosphate | cytosol | 2.7.1.35 | g.3796.peg.282 or g.3796.peg.2078 | -

Genes: g.3796.peg.28, 945711.3.1258.peg, 945711.3.672.peg, 945711.3.1726_4.peg, 945711.3.983_4.peg, 945711.3.peg.196, g.3796.peg.282, g.3796.peg.2078, 945711.3.1672_11.peg

Subsystem: Vitamin B6 metabolism